One subsystem of SRR9222308.asm1 (Gibbons-Lab/2021_microbiome_course_data), a genome-scale metabolic model of an organism or community that the file does not name: 14 reactions and 8 genes.
The model file names no subsystems; reactions are grouped by the subsystem or pathway that their identifiers have in BiGG, VMH, KEGG or MetaCyc, so a group may be only a fragment of its pathway.

reaction | equation | compartment | EC | gene rule | PMID
Allantoinase | Allantoin + H2O -> Allantoate + H+ | cytosol | 3.5.2.5 | k79_55_26 | -
L-glutamate ferredoxin oxidoreductase | 2-Oxoglutarate + 2 Reduced ferredoxin + L-Glutamine + 2 H+ -> 2 Oxidized ferredoxin + 2 L-Glutamate | cytosol | 1.4.7.1 | k79_16_13 | -
Carboxylic acid dissociation | CO2 + H2O <-> Carbonic acid | cytosol | - | k79_104_54 | -
NADH:flavorubredoxin oxidoreductase | H+ + NADH + 2 Nitric oxide -> H2O + Nitrous oxide + NAD+ | cytosol | 1.7.1.14 | k79_55_16 or k79_77_1 | -
Nitrous oxide reductase (nadh) | H+ + Nitrous oxide + NADH -> H2O + Nitrogen + NAD+ | cytosol | 1.7.99.6 | k79_119_33 | -
Nitric oxide dioxygenase | NADH + 2 Nitric oxide + 2 O2 -> H+ + NAD+ + 2 Nitrate | cytosol | 1.14.12.17 | k79_6_19 | -
Ferredoxin-nitrate reductase | 2 Reduced ferredoxin + 2 H+ + Nitrate -> 2 Oxidized ferredoxin + H2O + Nitrite | cytosol | 1.7.7.2 | k79_92_204 | -
Nitrite Reductase (NADPH) | 5 H+ + 3 NADPH + Nitrite -> 2 H2O + 3 NADP+ + Ammonium | cytosol | 1.7.1.4 | k79_55_16 | -
Nitrite reductase (NADH) | 4 H+ + 3 NADH + Nitrite -> H2O + 3 NAD+ + Ammonium hydroxide | cytosol | - | k79_55_16 | -
Nitrite reductase (NADPH) | 4 H+ + 3 NADPH + Nitrite -> H2O + 3 NADP+ + Ammonium hydroxide | cytosol | 1.7.1.4 | k79_55_16 | -
Nitrate reductase (NADH) | H+ + NADH + Nitrate -> H2O + NAD+ + Nitrite | cytosol | 1.7.1.1, 1.7.1.2 | k79_92_204 | -
Nitric oxide dioxygenase | NADPH + 2 Nitric oxide + 2 O2 -> H+ + NADP+ + 2 Nitrate | cytosol | 1.14.12.17 | k79_6_19 | -
Nitrite Reductase (Ubiquinole-8, periplasm) | 2 H+ [periplasm] + Nitrite [periplasm] + 3 Ubiquinol-8 [cytosol] -> 2 H2O [periplasm] + Ammonium [periplasm] + 3 Ubiquinone-8 [cytosol] | several | - | - | -
Ureidoglycolate hydrolase | H2O + 2 H+ + (-)-Ureidoglycolate -> CO2 + Glyoxylate + 2 Ammonium | cytosol | 3.5.1.116, 3.5.3.19 | - | -

Subsystem: Nitrogen metabolism